Dielma_fastidiosa_AF31 (FreilichLab/Supplementary_methanogenesis): Terpenoid backbone biosynthesis
Organism: Dielma fastidiosa
14 reactions and 10 genes.
The model file names no subsystems; reactions are grouped by the subsystem or pathway that their identifiers have in BiGG, VMH, KEGG or MetaCyc, so a group may be only a fragment of its pathway.

- ATP + Mevalonic acid ⇌ 5-phosphomevalonate + ADP in the cytosol_0. ATP:(R)-mevalonate 5-phosphotransferase (EC 2.7.1.36), encoded by fig_6666666_901742_peg_2266.
- 2-C-methyl-D-erythritol4-phosphate + CTP ⇌ 4--cytidine5-diphospho-2-C-methyl-D-erythritol + PPi in the cytosol_0. CTP: 2-C-Methyl-D-erythritol 4-phosphate cytidylyltransferase (EC 2.7.7.60), encoded by fig_6666666_901742_peg_1256.
- ATP + 4--cytidine5-diphospho-2-C-methyl-D-erythritol ⇌ 2-phospho-4--cytidine5-diphospho-2-C-methyl-D-erythritol + ADP in the cytosol_0. ATP 4 Cytidine 5 diphospho 2 C methyl D erythritol 2 phosphotransferase (EC 2.7.1.148), encoded by fig_6666666_901742_peg_2013.
- 2-phospho-4--cytidine5-diphospho-2-C-methyl-D-erythritol ⇌ 2-C-methyl-D-erythritol2-4-cyclodiphosphate + CMP in the cytosol_0. 2 Phospho 4 cytidine 5 diphospho 2 C methyl D erythritol CMP lyase cyclizing (EC 4.6.1.12), encoded by fig_6666666_901742_peg_1492.
- H+ + 1-Hydroxy-2-methyl-2-butenyl 4-diphosphate + NADPH → NADP + DMAPP + H2O in the cytosol_0. dimethyallyl diphosphate:NADP+ oxidoreductase (EC 1.17.1.2), encoded by fig_6666666_901742_peg_74.
- Isopentenyldiphosphate ⇌ DMAPP in the cytosol_0. Isopentenyl-diphosphate delta3-delta2-isomerase (EC 5.3.3.2), encoded by fig_6666666_901742_peg_860.
- DMAPP + Isopentenyldiphosphate → PPi + Geranyldiphosphate in the cytosol_0. Dimethylallyl-diphosphate:isopentenyl-diphosphate (EC 2.5.1.1), encoded by fig_6666666_901742_peg_137.
- Isopentenyldiphosphate + Geranyldiphosphate → Farnesyldiphosphate + PPi in the cytosol_0. Geranyl-diphosphate:isopentenyl-diphosphate geranyltrans-transferase (EC 2.5.1.10), encoded by fig_6666666_901742_peg_137.
- 8 Isopentenyldiphosphate + Farnesyldiphosphate ⇌ 8 PPi + Bactoprenyl diphosphate in the cytosol_0. Undecaprenyl diphosphate synthase (EC 2.5.1.31), encoded by fig_6666666_901742_peg_202.
- Isopentenyldiphosphate + Farnesyldiphosphate → PPi + Geranylgeranyl diphosphate in the cytosol_0. trans trans Farnesyl diphosphate isopentenyl diphosphate farnesyltranstransferase (EC 2.5.1.29), encoded by fig_6666666_901742_peg_3538.
- H+ + NADH + 1-Hydroxy-2-methyl-2-butenyl 4-diphosphate → H2O + Isopentenyldiphosphate + NAD in the cytosol_0. isopentenyl diphosphate NAD plus oxidoreductase (EC 1.17.1.2), encoded by fig_6666666_901742_peg_74.
- H+ + 1-Hydroxy-2-methyl-2-butenyl 4-diphosphate + NADPH → NADP + H2O + Isopentenyldiphosphate in the cytosol_0. isopentenyl-diphosphate:NAD(P)+ oxidoreductase (EC 1.17.1.2), encoded by fig_6666666_901742_peg_74.
- NADP + 2-C-methyl-D-erythritol4-phosphate ⇌ H+ + 1-deoxy-D-xylulose5-phosphate + NADPH in the cytosol_0. 1-Deoxy-D-xylulose-5-phosphate isomeroreductase (EC 1.1.1.267), encoded by fig_6666666_901742_peg_200.
- H+ + NADH + 1-Hydroxy-2-methyl-2-butenyl 4-diphosphate → DMAPP + H2O + NAD in the cytosol_0. 1-hydroxy-2-methyl-2-(E)-butenyl 4-diphosphate reductase (dmpp) (EC 1.17.1.2), encoded by fig_6666666_901742_peg_74.